Gut microbiome atlas model msp_0963c: Riboflavin metabolism
Organism: Campylobacter hominis (metagenomic species pangenome msp_0963c)
9 reactions.
The model file names no subsystems; reactions are grouped by the subsystem or pathway that their identifiers have in BiGG, VMH, KEGG or MetaCyc, so a group may be only a fragment of its pathway.

- 3 H2O + GTP => PPi + Formate + H+ + 2,5-Diamino-6-(5'-phosphoribosylamino)-4-pyrimidineone in the cytosol. GTP 7,8-8,9-dihydrolase (pyrophosphate-forming) (EC 3.5.4.25), no gene assigned.
- H2O + H+ + 2,5-Diamino-6-(5'-phosphoribosylamino)-4-pyrimidineone => NH3 + 5-Amino-6--5-phosphoribosylaminouracil in the cytosol. 2,5-Diamino-6-hydroxy-4-(5-phosphoribosylamino)-pyrimidine (EC 3.5.4.26), no gene assigned.
- NADPH + H+ + 5-Amino-6--5-phosphoribosylaminouracil => NADP + 5-Amino-6--5-phosphoribitylaminouracil in the cytosol. 5-amino-6-(5-phosphoribitylamino)uracil:NADP+ 1'-oxidoreductase (EC 1.1.1.193), no gene assigned.
- D-Ribulose5-phosphate => Formate + H+ + 3-4-dihydroxy-2-butanone4-phosphate in the cytosol. 3,4-Dihydroxy-2-butanone 4-phosphate synthase (EC 4.1.99.12), no gene assigned.
- 4--1-D-Ribitylamino-5-aminouracil + 3-4-dihydroxy-2-butanone4-phosphate <=> 2 H2O + Phosphate + H+ + 6-7-Dimethyl-8--1-D-ribityllumazine in the cytosol. 6,7-Dimethyl-8-(1-D-ribityl)lumazine:6,7-dimethyl-8-(1-D-ribityl) (EC 2.5.1.9), no gene assigned.
- 2 6-7-Dimethyl-8--1-D-ribityllumazine => Riboflavin + 4--1-D-Ribitylamino-5-aminouracil in the cytosol. 6,7-Dimethyl-8-(1-D-ribityl)lumazine:6,7-dimethyl-8-(1-D-ribityl) (EC 2.5.1.9), no gene assigned.
- ATP + Riboflavin => ADP + FMN in the cytosol. ATP:riboflavin 5'-phosphotransferase (EC 2.7.1.26), no gene assigned.
- AMP + FMN => H2O + FAD in the cytosol. FAD nucleotidohydrolase (EC 3.6.1.9, 3.6.1.18), no gene assigned.
- ATP + FMN => PPi + FAD in the cytosol. ATP:FMN adenylyltransferase (EC 2.7.7.2), no gene assigned.